Organism: Roseburia inulinivorans DSM 16841
Category: Metabolite Pathway / Metabolic
Propagated by homology from SMP0653530

Summary
The metabolism of 1-Acyl-sn-glycero-3-phosphoethanolamine compounds represents a tightly coordinated sequence of biosynthetic and degradative processes that connect lipid metabolism with central carbon pathways such as glycolysis. The pathway typically begins with the formation of glycerol 3-phosphate, generated through the NADPH-dependent reduction of dihydroxyacetone phosphate (DHAP) by glycerol-3-phosphate dehydrogenase, linking the lipid pathway to glycolytic intermediates. This glycerol 3-phosphate then serves as a foundational scaffold for phospholipid biosynthesis. In the first acylation step, glycerol-3-phosphate acyltransferase transfers an acyl group from a corresponding acyl-CoA (such as lauroyl-, myristoyl-, or palmitoyl-CoA) to the sn-1 position, producing a lysophosphatidic acid (LysoPA) species. A second acyl chain, typically unsaturated, is added at the sn-2 position by 1-acylglycerol-3-phosphate O-acyltransferase, forming a fully acylated phosphatidic acid (PA). This PA is then activated by CDP-diglyceride synthetase using cytidine triphosphate (CTP) to yield CDP-diacylglycerol (CDP-DG), a key intermediate in the biosynthesis of phospholipids. Through the action of phosphatidylserine synthase, L-serine is incorporated to form phosphatidylserine (PS), which is subsequently decarboxylated by phosphatidylserine decarboxylase to produce phosphatidylethanolamine (PE). This PE can then undergo N-acylation of its ethanolamine headgroup, catalyzed by phospholipase A1, which transfers an additional acyl group (often saturated) from an acyl-CoA to form 1-Acyl-sn-glycero-3-phosphoethanolamine (N-acyl-PE). At this point, the N-acyl-PE molecule may function as a membrane-associated signaling or structural lipid. However, it can also be routed back into central metabolism. Glycerophosphoryl diester phosphodiesterase hydrolyzes the compound to yield 1-acyl-sn-glycerol 3-phosphate, ethanolamine, and a proton. The liberated ethanolamine is further catabolized by ethanolamine ammonia-lyase, which converts it into acetaldehyde and ammonia. Acetaldehyde is then oxidized by acetaldehyde dehydrogenase in the presence of NAD⁺ and Coenzyme A to form acetyl-CoA, a core metabolic intermediate that feeds directly into the TCA cycle or glycolysis via the acetyl-CoA.

Pathway: 2-Acyl-sn-glycero-3-phosphoglycerol (n-C12:0) metabolism (SMP0701044)